Pathway: Nucleotide metabolism - Candidatus Nitrospira allomarina
KEGG pathway nall01232
Organism: Candidatus Nitrospira allomarina (Prokaryotes > Bacteria > Nitrospirota > Nitrospira)
Genes are placed on KEGG's reference pathway by orthology. The organism may not use every step.
Class: Pathway map

Guanine ribonucleotide biosynthesis, IMP => GDP,GTP (module M00050, complete in this genome):
1. IMP => Xanthosine 5'-phosphate. IMP + NAD+ + H2O <=> Xanthosine 5'-phosphate + NADH + H+ (R01130, EC 1.1.1.205). Catalysed by IMP dehydrogenase: guaB (PP769_15835).
2. Xanthosine 5'-phosphate => GMP. ATP + Xanthosine 5'-phosphate + Ammonia <=> AMP + Diphosphate + GMP (R01230, EC 6.3.5.2). Catalysed by GMP synthase (glutamine-hydrolysing): guaA (PP769_15840). Alternatively: ATP + Xanthosine 5'-phosphate + L-Glutamine + H2O <=> AMP + Diphosphate + GMP + L-Glutamate (R01231, EC 6.3.5.2). Catalysed by GMP synthase (glutamine-hydrolysing): guaA.
3. GMP <=> GDP. ATP + GMP <=> ADP + GDP (R00332, EC 2.7.4.8). Catalysed by guanylate kinase: gmk (PP769_08030).
4. GDP <=> GTP. ATP + GDP <=> ADP + GTP (R00330, EC 2.7.4.6). Catalysed by nucleoside-diphosphate kinase: ndk (PP769_15580).

Pyrimidine ribonucleotide biosynthesis, UMP => UDP/UTP,CDP/CTP (module M00052, complete in this genome):
1. UMP <=> UDP. ATP + UMP <=> ADP + UDP (R00158, EC 2.7.4.22). Catalysed by uridylate kinase: pyrH (PP769_13410).
2. UDP <=> UTP. ATP + UDP <=> ADP + UTP (R00156, EC 2.7.4.6). Catalysed by nucleoside-diphosphate kinase: ndk.
3. UTP => CTP. ATP + UTP + Ammonia <=> ADP + Orthophosphate + CTP (R00571, EC 6.3.4.2). Catalysed by CTP synthase: PP769_14585. Alternatively: ATP + UTP + L-Glutamine + H2O <=> ADP + Orthophosphate + CTP + L-Glutamate (R00573, EC 6.3.4.2). Catalysed by CTP synthase: PP769_14585.
4. CTP <=> CDP. ATP + CDP <=> ADP + CTP (R00570, EC 2.7.4.6). Catalysed by nucleoside-diphosphate kinase: ndk.

Adenine ribonucleotide degradation, AMP => Urate (module M00958, complete in this genome):
1. AMP => IMP. Reaction R00181. No gene is listed for this step.
2. IMP => Inosine. IMP + H2O <=> Inosine + Orthophosphate (R01126, EC 3.1.3.5). Catalysed by 5'/3'-nucleotidase: surE (PP769_02600); 5'-nucleotidase / UDP-sugar diphosphatase: PP769_01395.
3. From the substrate of step 1: AMP => Adenosine. AMP + H2O <=> Adenosine + Orthophosphate (R00183, EC 3.1.3.5). Catalysed by 5'/3'-nucleotidase: surE; 5'-nucleotidase / UDP-sugar diphosphatase: PP769_01395.
4. Adenosine => Inosine. Adenosine + H2O <=> Inosine + Ammonia (R01560, EC 3.5.4.4). Catalysed by purine-nucleoside/S-methyl-5'-thioadenosine phosphorylase / adenosine deaminase: PP769_06500.
5. Inosine <=> Hypoxanthine. Inosine + Orthophosphate <=> Hypoxanthine + alpha-D-Ribose 1-phosphate (R01863, EC 2.4.2.1). Catalysed by purine-nucleoside/S-methyl-5'-thioadenosine phosphorylase / adenosine deaminase: PP769_06500.
6. Hypoxanthine => Xanthine. Hypoxanthine + NAD+ + H2O <=> Xanthine + NADH + H+ (R01768, EC 1.17.1.4). Catalysed by xanthine dehydrogenase small subunit: xdhA (PP769_14820); xanthine dehydrogenase large subunit: xdhB (PP769_14825).
7. Xanthine => Urate. Xanthine + NAD+ + H2O <=> Urate + NADH + H+ (R02103, EC 1.17.1.4). Catalysed by xanthine dehydrogenase small subunit: xdhA; xanthine dehydrogenase large subunit: xdhB.

Adenine ribonucleotide biosynthesis, IMP => ADP,ATP (module M00049, complete in this genome):
1. IMP => N6-(1,2-Dicarboxyethyl)-AMP. GTP + IMP + L-Aspartate <=> GDP + Orthophosphate + N6-(1,2-Dicarboxyethyl)-AMP (R01135, EC 6.3.4.4). Catalysed by adenylosuccinate synthase: PP769_01315.
2. N6-(1,2-Dicarboxyethyl)-AMP => AMP. N6-(1,2-Dicarboxyethyl)-AMP <=> Fumarate + AMP (R01083, EC 4.3.2.2). Catalysed by adenylosuccinate lyase: purB (PP769_14485).
3. AMP <=> ADP. ATP + AMP <=> 2 ADP (R00127, EC 2.7.4.3). Catalysed by adenylate kinase: PP769_07100.
4. ADP <=> ATP. ATP + NDP <=> ADP + Nucleoside triphosphate (R00331, EC 2.7.4.6). Catalysed by nucleoside-diphosphate kinase: ndk.

Deoxyribonucleotide biosynthesis, ADP/GDP/CDP/UDP => dATP/dGTP/dCTP/dUTP (module M00053, partly present):
1. ADP => dADP. dADP + Thioredoxin disulfide + H2O <=> Thioredoxin + ADP (R02017, EC 1.17.4.1). Catalysed by ribonucleoside-diphosphate reductase alpha chain: PP769_07570.
2. dADP <=> dATP. ATP + dADP <=> ADP + dATP (R01137, EC 2.7.4.6). Catalysed by nucleoside-diphosphate kinase: ndk.
3. New starting compound: GDP => dGDP. dGDP + Thioredoxin disulfide + H2O <=> GDP + Thioredoxin (R02019, EC 1.17.4.1). Catalysed by ribonucleoside-diphosphate reductase alpha chain: PP769_07570.
4. dGDP <=> dGTP. ATP + dGDP <=> ADP + dGTP (R01857, EC 2.7.4.6). Catalysed by nucleoside-diphosphate kinase: ndk.
5. New starting compound: CDP => dCDP. dCDP + Thioredoxin disulfide + H2O <=> Thioredoxin + CDP (R02024, EC 1.17.4.1). Catalysed by ribonucleoside-diphosphate reductase alpha chain: PP769_07570.
6. dCDP <=> dCTP. ATP + dCDP <=> ADP + dCTP (R02326, EC 2.7.4.6). Catalysed by nucleoside-diphosphate kinase: ndk.
7. New starting compound: UDP <=> dUDP. dUDP + Thioredoxin disulfide + H2O <=> Thioredoxin + UDP (R02018, EC 1.17.4.1). Catalysed by ribonucleoside-diphosphate reductase alpha chain: PP769_07570.
8. dUDP <=> dUTP. ATP + dUDP <=> ADP + dUTP (R02331, EC 2.7.4.6). Catalysed by nucleoside-diphosphate kinase: ndk.

Guanine ribonucleotide degradation, GMP => Urate (module M00959, partly present):
1. GMP => Guanosine. GMP + H2O <=> Guanosine + Orthophosphate (R01227, EC 3.1.3.5). Catalysed by 5'/3'-nucleotidase: surE; 5'-nucleotidase / UDP-sugar diphosphatase: PP769_01395.
2. Guanosine <=> Guanine. Guanosine + Orthophosphate <=> Guanine + alpha-D-Ribose 1-phosphate (R02147, EC 2.4.2.1). Catalysed by purine-nucleoside/S-methyl-5'-thioadenosine phosphorylase / adenosine deaminase: PP769_06500.
3. Guanine => Xanthine. Reaction R01676. No gene is listed for this step.
4. Xanthine => Urate. Reaction R02103 (xdhA, xdhB), as in step 7 of module M00958.

Further reactions:
* dTMP => dTDP. ATP + dTMP <=> ADP + dTDP (R02094, EC 2.7.4.9). Catalysed by dTMP kinase: tmk (PP769_09125).
* dTDP <=> dTTP. ATP + dTDP <=> ADP + dTTP (R02093, EC 2.7.4.6). Catalysed by nucleoside-diphosphate kinase: ndk.
* AMP => Adenine. AMP + H2O <=> Adenine + D-Ribose 5-phosphate (R00182, EC 3.2.2.4). Catalysed by pyrimidine/purine-5'-nucleotide nucleosidase: ppnN (PP769_03125).
* Adenine <=> AMP. AMP + Diphosphate <=> Adenine + 5-Phospho-alpha-D-ribose 1-diphosphate (R00190, EC 2.4.2.7). Catalysed by adenine phosphoribosyltransferase: PP769_14200.
* Adenine => Hypoxanthine. Adenine + H2O <=> Hypoxanthine + Ammonia (R01244, EC 3.5.4.2). Catalysed by adenine deaminase: PP769_03040.
* Hypoxanthine => IMP. IMP + Diphosphate <=> Hypoxanthine + 5-Phospho-alpha-D-ribose 1-diphosphate (R01132, EC 2.4.2.8). Catalysed by hypoxanthine phosphoribosyltransferase: hpt (PP769_03045), hpt (PP769_07940).
* dGMP => Deoxyguanosine. dGMP + H2O <=> Deoxyguanosine + Orthophosphate (R01968, EC 3.1.3.5). Catalysed by 5'/3'-nucleotidase: surE; 5'-nucleotidase / UDP-sugar diphosphatase: PP769_01395.
* Guanine => GMP. GMP + Diphosphate <=> Guanine + 5-Phospho-alpha-D-ribose 1-diphosphate (R01229, EC 2.4.2.8). Catalysed by hypoxanthine phosphoribosyltransferase: hpt.
* dGMP <=> dGDP. ATP + dGMP <=> ADP + dGDP (R02090, EC 2.7.4.8). Catalysed by guanylate kinase: gmk.
* CMP => Cytosine. CMP + H2O <=> Cytosine + D-Ribose 5-phosphate (R00510, EC 3.2.2.10). Catalysed by pyrimidine/purine-5'-nucleotide nucleosidase: ppnN.
* Uracil => UMP. UMP + Diphosphate <=> Uracil + 5-Phospho-alpha-D-ribose 1-diphosphate (R00966, EC 2.4.2.9). Catalysed by pyrimidine operon attenuation protein / uracil phosphoribosyltransferase: pyrR (PP769_14660).
* UMP => Uridine. UMP + H2O <=> Uridine + Orthophosphate (R00963, EC 3.1.3.5). Catalysed by 5'/3'-nucleotidase: surE; 5'-nucleotidase / UDP-sugar diphosphatase: PP769_01395.
* UMP => Uracil. UMP + H2O <=> Uracil + D-Ribose 5-phosphate (R12955, EC 3.2.2.10). Catalysed by pyrimidine/purine-5'-nucleotide nucleosidase: ppnN.
* CMP => Cytidine. CMP + H2O <=> Cytidine + Orthophosphate (R00511, EC 3.1.3.5). Catalysed by 5'/3'-nucleotidase: surE; 5'-nucleotidase / UDP-sugar diphosphatase: PP769_01395.
* CMP <=> CDP. ATP + CMP <=> ADP + CDP (R00512, EC 2.7.4.25). Catalysed by CMP/dCMP kinase: cmk (PP769_06845).
* dUMP => dUDP. ATP + dUMP <=> ADP + dUDP (R02098, EC 2.7.4.9). Catalysed by dTMP kinase: tmk.
* dUMP => Deoxyuridine. dUMP + H2O <=> Deoxyuridine + Orthophosphate (R02102, EC 3.1.3.5). Catalysed by 5'/3'-nucleotidase: surE; 5'-nucleotidase / UDP-sugar diphosphatase: PP769_01395.
* dCMP => Deoxycytidine. dCMP + H2O <=> Deoxycytidine + Orthophosphate (R01664, EC 3.1.3.5). Catalysed by 5'/3'-nucleotidase: surE; 5'-nucleotidase / UDP-sugar diphosphatase: PP769_01395.
* dCMP <=> dCDP. ATP + dCMP <=> ADP + dCDP (R01665, EC 2.7.4.25). Catalysed by CMP/dCMP kinase: cmk.
* dCTP => dUTP. dCTP + H2O <=> dUTP + Ammonia (R02325, EC 3.5.4.13). Catalysed by dCTP deaminase: PP769_04695.
* dTMP => Thymidine. dTMP + H2O <=> Thymidine + Orthophosphate (R01569, EC 3.1.3.5). Catalysed by 5'/3'-nucleotidase: surE; 5'-nucleotidase / UDP-sugar diphosphatase: PP769_01395.
* dTMP => Thymine. dTMP + H2O <=> Thymine + 2-Deoxy-D-ribose 1-phosphate (R12956, EC 3.2.2.10). Catalysed by pyrimidine/purine-5'-nucleotide nucleosidase: ppnN.
* dTTP => dTMP. dTTP + H2O <=> dTMP + Diphosphate (R11323, EC 3.6.1.9, 3.6.1.-). Catalysed by nucleoside triphosphate diphosphatase: mazG (PP769_15490); nucleoside triphosphate pyrophosphatase: PP769_03740.
* Adenosine <=> Adenine. Adenosine + Orthophosphate <=> Adenine + alpha-D-Ribose 1-phosphate (R01561, EC 2.4.2.1). Catalysed by purine-nucleoside/S-methyl-5'-thioadenosine phosphorylase / adenosine deaminase: PP769_06500.
* Xanthine => Xanthosine 5'-phosphate. Xanthosine 5'-phosphate + Diphosphate <=> Xanthine + 5-Phospho-alpha-D-ribose 1-diphosphate (R02142, EC 2.4.2.8). Catalysed by hypoxanthine phosphoribosyltransferase: hpt.
* Xanthosine 5'-phosphate => Xanthosine. Xanthosine 5'-phosphate + H2O <=> Xanthosine + Orthophosphate (R02719, EC 3.1.3.5). Catalysed by 5'/3'-nucleotidase: surE; 5'-nucleotidase / UDP-sugar diphosphatase: PP769_01395.
* ATP => AMP. ATP + H2O <=> AMP + Diphosphate (R00087, EC 3.6.1.9). Catalysed by nucleoside triphosphate diphosphatase: mazG.
* GTP => GMP. GTP + H2O <=> GMP + Diphosphate (R00426, EC 3.6.1.9). Catalysed by nucleoside triphosphate diphosphatase: mazG.
* UTP => UMP. UTP + H2O <=> UMP + Diphosphate (R00662, EC 3.6.1.9, 3.6.1.-). Catalysed by nucleoside triphosphate diphosphatase: mazG; nucleoside triphosphate pyrophosphatase: PP769_03740.
* CTP => CMP. CTP + H2O <=> CMP + Diphosphate (R00515, EC 3.6.1.9, 3.6.1.-). Catalysed by nucleoside triphosphate diphosphatase: mazG; nucleoside triphosphate pyrophosphatase: PP769_03740.
* XTP => Xanthosine 5'-phosphate. XTP + H2O <=> Xanthosine 5'-phosphate + Diphosphate (R02720, EC 3.6.1.66). Catalysed by XTP/dITP diphosphohydrolase: PP769_14240.
* dIDP <=> dITP. ATP + dIDP <=> ADP + dITP (R03530, EC 2.7.4.6). Catalysed by nucleoside-diphosphate kinase: ndk.
* dITP => 2'-Deoxyinosine 5'-phosphate. dITP + H2O <=> 2'-Deoxyinosine 5'-phosphate + Diphosphate (R03531, EC 3.6.1.66). Catalysed by XTP/dITP diphosphohydrolase: PP769_14240.
* 2'-Deoxyinosine 5'-phosphate => Deoxyinosine. 2'-Deoxyinosine 5'-phosphate + H2O <=> Deoxyinosine + Orthophosphate (R12958, EC 3.1.3.5). Catalysed by 5'/3'-nucleotidase: surE; 5'-nucleotidase / UDP-sugar diphosphatase: PP769_01395.
* IDP <=> ITP. ATP + IDP <=> ADP + ITP (R00722, EC 2.7.4.6). Catalysed by nucleoside-diphosphate kinase: ndk.
* dAMP <=> dADP. ATP + dAMP <=> ADP + dADP (R01547, EC 2.7.4.3). Catalysed by adenylate kinase: PP769_07100.
* dAMP => Deoxyadenosine. dAMP + H2O <=> Deoxyadenosine + Orthophosphate (R02088, EC 3.1.3.5). Catalysed by 5'/3'-nucleotidase: surE; 5'-nucleotidase / UDP-sugar diphosphatase: PP769_01395.

Modules complete in this genome:
* Adenine ribonucleotide biosynthesis, IMP => ADP,ATP (M00049)
* Guanine ribonucleotide biosynthesis, IMP => GDP,GTP (M00050)
* Pyrimidine ribonucleotide biosynthesis, UMP => UDP/UTP,CDP/CTP (M00052)
* Adenine ribonucleotide degradation, AMP => Urate (M00958)
